One subsystem of AGORA2 Bacillus cereus HuB1 1, a genome-scale metabolic model of Bacillus cereus HuB1 1, version 2.01: 13 reactions and 31 genes.

1. Phosphoacetylglucosamine Mutase, EC 5.4.2.3
   N-acetyl-D-glucosamine 6-phosphate(2-) <-> N-Acetyl-D-glucosamine 1-phosphate  (cytosol)
   Genes: IGE_RS08190 or WP_001046079.1
   MetaNetX MNXR95250

2. UDP-N-Acetylglucosamine Diphosphorylase, EC 2.7.7.23
   N-Acetyl-D-glucosamine 1-phosphate + H+ + UTP -> Diphosphate + UDP-N-acetyl-alpha-D-glucosamine(2-)  (cytosol)
   Genes: 1053207.3.203_5_4.peg
   MetaNetX MNXR105033

3. UDP-N-acetylglucosamine 2-epimerase, EC 5.1.3.14
   UDP-N-acetyl-alpha-D-glucosamine(2-) <-> UDP-N-acetyl-D-mannosamine  (cytosol)
   Genes: IGE_RS02870 or WP_000140121.1
   MetaNetX MNXR55976

4. beta-1,4-N-acetylmannosaminyltransferase, EC 2.4.1.187
   UDP-N-acetyl-D-mannosamine + Undecaprenyl diphospho N-acetyl-glucosamine <-> N-Acetyl-beta-D-mannosaminyl-1,4-N-acetyl-D- glucosaminyldiphosphoundecaprenol + H+ + UDP  (cytosol)
   Genes: IGE_RS13945 or IGE_RS01740
   MetaNetX MNXR71097

5. UDP-N-acetyl-D-mannosamine oxidoreductase, EC 1.1.1.336
   H2O + 2 NAD+ + UDP-N-acetyl-D-mannosamine -> 3 H+ + 2 NADH + UDP-N-acetyl-D-mannosaminouronate  (cytosol)
   Genes: WP_000994262.1
   MetaNetX MNXR55975

6. UDP-N-acetyl-D-glucosamine 2-epimerase (Hydrolysis), EC 3.2.1.183, 5.1.3.14, 5.1.3.7
   H2O + UDP-N-acetyl-alpha-D-glucosamine(2-) <-> N-acetyl-D-mannosamine + H+ + UDP  (cytosol)
   Genes: IGE_RS02870 or WP_000140121.1
   KEGG R00414; MetaNetX MNXR105025

7. UDP-N-Acetylglucosamine 4-Epimerase, EC 5.1.3.7
   UDP-N-acetyl-alpha-D-glucosamine(2-) <-> UDP-N-acetyl-D-galactosamine(2-)  (cytosol)
   Genes: WP_000996538.1 or IGE_RS02515 or WP_001230828.1 or WP_000723124.1 or WP_000026028.1 or WP_000487723.1 or IGE_RS01600 or IGE_RS11805 or IGE_RS02530 or IGE_RS28280
   MetaNetX MNXR55978

8. UDP-N-acetylglucosamine 1-carboxyvinyltransferase (EC 2.5.1.7)
   Phosphoenolpyruvate + UDP-N-acetyl-alpha-D-glucosamine(2-) <-> phosphate + UDP-N-acetyl-3-O-(1-carboxyvinyl)-D-glucosamine  (cytosol)
   Genes: WP_000413248.1 or IGE_RS02385 or WP_000411275.1 or IGE_RS02145
   MetaNetX MNXR55980

9. N-Acetylglucosamine-6-Phosphate Deacetylase, EC 3.5.1.25
   N-acetyl-D-glucosamine 6-phosphate(2-) + H2O -> Acetate + D-Glucosamine 6-phosphate  (cytosol)
   Genes: IGE_RS08350 or WP_002094130.1
   Rhea 22939; KEGG R02059; MetaNetX MNXR95528

10. Glucosamine-6-Phosphate Deaminase, EC 3.5.99.6
   D-Glucosamine 6-phosphate + H2O -> D-Fructose 6-phosphate + Ammonium  (cytosol)
   Genes: WP_001024202.1 or IGE_RS08355
   Rhea 12175; KEGG R00765; MetaNetX MNXR99905

11. Glutamine-Fructose-6-Phosphate Transaminase, EC 2.6.1.16
   D-Fructose 6-phosphate + L-glutamine -> D-Glucosamine 6-phosphate + L-glutamate  (cytosol)
   Genes: 1053207.3.94.peg
   MetaNetX MNXR100107

12. CDPglucose 4,6-hydro-lyase, EC 4.2.1.45
   CDPglucose -> CDP-4-dehydro-6-deoxy-D-glucose + H2O  (cytosol)
   Genes: (IGE_RS11815 or IGE_RS11055) or (IGE_RS10330 or WP_000416946.1)
   MetaNetX MNXR15051

13. UDPglucosamine 4-epimerase
   UDP-glucosamine <-> UDP-galactosamine  (cytosol)
   Genes: WP_000723124.1 or WP_000026028.1 or WP_000996538.1 or IGE_RS02515 or WP_001230828.1 or IGE_RS01600 or IGE_RS11805 or IGE_RS02530 or IGE_RS28280 or WP_000487723.1

Subsystem: Aminosugar metabolism